adenine salvage in Phytophthora infestans
Subsystem of phaeogem Phytophthora infestans, a genome-scale metabolic model of Phytophthora infestans. It holds 3 reactions and 4 genes.

reaction | equation | compartment | EC | gene rule | PMID
ADENINE-DEAMINASE-RXN: adenine deaminase | H+ + H2O + adenine → ammonium + hypoxanthine | cytosol | - | PITG_10903T0 | -
HYPOXANPRIBOSYLTRAN-RXN: IMP:pyrophosphate phosphoribosyltransferase | hypoxanthine + 5-phospho-α-D-ribose 1-diphosphate → IMP + diphosphate | cytosol | - | PITG_16856T0 | -
ADENPRIBOSYLTRAN-RXN: AMP:pyrophosphate phosphoribosyltransferase | adenine + 5-phospho-α-D-ribose 1-diphosphate → AMP + diphosphate | cytosol | - | (PITG_00211T0 and PITG_21127T0) or (PITG_21127T0) | -

Genes: PITG_10903T0, PITG_00211T0, PITG_21127T0, PITG_16856T0